One subsystem of AGORA 1.03 Bifidobacterium animalis lactis AD011, a genome-scale metabolic model of Bifidobacterium animalis lactis AD011: 18 reactions and 2 genes.

1. Hydrolysis of L-alanyl-L-aspartate
   L-alanyl-L-aspartate + H2O <=> L-alanine + L-aspartate(1-)  (cytosol)
   Genes: 442563.3.peg.1117 or 442563.3.peg.557

2. Hydrolysis of L-alanyl-L-glutamine
   L-alanyl-L-glutamine + H2O <=> L-alanine + L-glutamine  (cytosol)
   Genes: 442563.3.peg.1117 or 442563.3.peg.557

3. Hydrolysis of L-alanyl-L-glutamate
   L-alanyl-L-glutamate + H2O <=> L-alanine + L-glutamate(1-)  (cytosol)
   Genes: 442563.3.peg.1117 or 442563.3.peg.557

4. Hydrolysis of L-alanylglycine
   L-alanylglycine + H2O <=> L-alanine + Glycine  (cytosol)
   Genes: 442563.3.peg.1117 or 442563.3.peg.557

5. Hydrolysis of L-alanyl-L-histidine
   L-alanyl-L-histidine + H2O <=> L-alanine + L-histidine  (cytosol)
   Genes: 442563.3.peg.1117 or 442563.3.peg.557

6. Hydrolysis of L-alanyl-L-leucine
   L-alanyl-L-leucine + H2O <=> L-alanine + L-leucine  (cytosol)
   Genes: 442563.3.peg.1117 or 442563.3.peg.557

7. Hydrolysis of L-alanyl-L-threonine
   L-alanyl-L-threonine + H2O <=> L-alanine + L-threonine  (cytosol)
   Genes: 442563.3.peg.1117 or 442563.3.peg.557

8. Hydrolysis of L-methionyl-L-alanine
   H2O + L-methionyl-L-alanine <=> L-alanine + L-methionine  (cytosol)
   Genes: 442563.3.peg.1117 or 442563.3.peg.557

9. Hydrolysis of Glycyl-L-methionine
   Glycyl-L-methionine + H2O <=> Glycine + L-methionine  (cytosol)
   Genes: 442563.3.peg.1117 or 442563.3.peg.557

10. Hydrolysis of Glycyl-L-asparagine
   Glycyl-L-asparagine + H2O <=> L-asparagine + Glycine  (cytosol)
   Genes: 442563.3.peg.1117 or 442563.3.peg.557

11. Hydrolysis of Glycyl-L-aspartate
   Glycyl-L-aspartate + H2O <=> L-aspartate(1-) + Glycine  (cytosol)
   Genes: 442563.3.peg.1117 or 442563.3.peg.557

12. Hydrolysis of Glycyl-L-glutamine
   Glycyl-L-glutamine + H2O <=> L-glutamine + Glycine  (cytosol)
   Genes: 442563.3.peg.1117 or 442563.3.peg.557

13. Hydrolysis of Glycyl-L-glutamate
   Glycyl-L-glutamate + H2O <=> L-glutamate(1-) + Glycine  (cytosol)
   Genes: 442563.3.peg.1117 or 442563.3.peg.557

14. Hydrolysis of Glycylleucine, EC 3.4.11.2
   Glycylleucine + H2O <=> Glycine + L-leucine  (cytosol)
   Genes: 442563.3.peg.1117 or 442563.3.peg.557

15. Hydrolysis of Glycylphenylalanine, EC 3.4.11.2, 3.4.13
   Glycylphenylalanine + H2O <=> Glycine + L-phenylalanine  (cytosol)
   Genes: 442563.3.peg.1117 or 442563.3.peg.557

16. Hydrolysis of Prolylglycine, EC 3.4.13.18
   Glycylproline + H2O <=> Glycine + L-proline  (cytosol)
   Genes: 442563.3.peg.1117 or 442563.3.peg.557

17. Hydrolysis of Glycyl-L-tyrosine
   Glycyl-L-tyrosine + H2O <=> Glycine + L-tyrosine  (cytosol)
   Genes: 442563.3.peg.1117 or 442563.3.peg.557

18. Gly-Cys aminopeptidase
   Gly-Cys + H2O => L-cysteine + Glycine  (cytosol)
   Genes: 442563.3.peg.1117 or 442563.3.peg.557

Genes: 442563.3.peg.1117, 442563.3.peg.557

Subsystem: Peptide metabolism